Pathogenic Escherichia coli infection - Escherichia coli O104:H4 2009EL-2071 (EAEC)
KEGG pathway eso05130
Organism: Escherichia coli O104:H4 2009EL-2071 (EAEC) (Prokaryotes > Bacteria > Enterobacteria > Escherichia)
Derived from the reference map by orthology, which does not show that the pathway is active here.
Class: Human Diseases > Infectious disease: bacterial

## Genes
  O3O_12215: glyceraldehyde-3-phosphate dehydrogenase [K00134; EC 1.2.1.12]
  gapA (O3O_14560): glyceraldehyde-3-phosphate dehydrogenase A [K00134; EC 1.2.1.12]
  O3O_20440: type III secretion protein EprI [K03221]
  O3O_09165: Shiga toxin 2 subunit A [K11006]
  O3O_09170: Shiga toxin 2 subunit B [K11007]
  O3O_20435: type III secretion protein EprJ [K22487]

## Modules complete in this genome
  EHEC pathogenicity signature, Shiga toxin (M00363)
